EMBL GEMs Clostridium cochlearium NLAE zl C224: Pyruvate metabolism
Organism: Clostridium cochlearium NLAE zl C224
4 reactions and 6 genes.
The model file names no subsystems; reactions are grouped by the subsystem or pathway that their identifiers have in BiGG, VMH, KEGG or MetaCyc, so a group may be only a fragment of its pathway.

reaction | equation | compartment | EC | gene rule | PMID
ACKr: Acetate kinase | Acetate + ATP <-> Acetyl phosphate + ADP | cytosol | 2.7.2.15 | WP_089864107.1 | -
PTAr: Phosphotransacetylase | Acetyl-CoA + Phosphate <-> Acetyl phosphate + CoA | cytosol | 2.3.1.8 | WP_089864104.1 or ptb | -
LDH_D: D-lactate dehydrogenase | D-Lactate + NAD+ <-> H+ + NADH + Pyruvate | cytosol | 1.1.1.28 | WP_089863059.1 | -
PFL: Pyruvate formate lyase | CoA + Pyruvate -> Acetyl-CoA + Formate | cytosol | 2.3.1.54 | WP_089863362.1 or (WP_089863362.1 and WP_089863364.1) | -